Aminosugar metabolism in Listeria grayi DSM 20601
Subsystem of Listeria_grayi_DSM_20601 (opencobra/cobratoolbox), a genome-scale metabolic model of Listeria grayi DSM 20601. It holds 13 reactions and 22 genes.

1. UDP-N-acetylglucosamine diphosphorylase (UAGDP), EC 2.7.7.23
   H+ + UTP + N-Acetyl-D-glucosamine 1-phosphate → Diphosphate + UDP-N-acetyl-alpha-D-glucosamine(2-)  (cytosol)
   Genes: 525367.9.peg.2109

2. UDP-N-acetylglucosamine 2-epimerase (UAG2E), EC 5.1.3.14
   UDP-N-acetyl-alpha-D-glucosamine(2-) ⇌ UDP-N-acetyl-D-mannosamine  (cytosol)
   Genes: 525367.9.peg.1113 or 525367.9.peg.152 or 525367.9.peg.2184

3. beta-1,4-N-acetylmannosaminyltransferase (UACMAMAT)
   Undecaprenyl diphospho N-acetyl-glucosamine + UDP-N-acetyl-D-mannosamine ⇌ H+ + N-Acetyl-beta-D-mannosaminyl-1,4-N-acetyl-D- glucosaminyldiphosphoundecaprenol + UDP  (cytosol)
   Genes: 525367.9.peg.2199

4. UDP-N-acetyl-D-glucosamine 2-epimerase (Hydrolysis) (UAG2EMA), EC 3.2.1.183, 5.1.3.14, 5.1.3.7
   H2O + UDP-N-acetyl-alpha-D-glucosamine(2-) ⇌ H+ + N-acetyl-D-mannosamine + UDP  (cytosol)
   Genes: 525367.9.peg.1113 or 525367.9.peg.152 or 525367.9.peg.2184

5. N-acetylneuraminate synthase (ACNAMS)
   H2O + Phosphoenolpyruvate + N-acetyl-D-mannosamine → phosphate + N-acetylneuraminate  (cytosol)
   Genes: 525367.9.peg.1112

6. CMP sialic acid synthase (CMPSAS)
   N-acetylneuraminate + CTP → Diphosphate + CMP-N-acetyl-beta-neuraminate(2-)  (cytosol)
   Genes: 525367.9.peg.1115

7. N-acetyl-D-mannosamine kinase (AMANK), EC 2.7.1.60
   ATP + N-acetyl-D-mannosamine → H+ + ADP + N-acetyl-D-mannosamine 6-phosphate(2-)  (cytosol)
   Genes: 525367.9.peg.1178 or 525367.9.peg.1406 or 525367.9.peg.1443 or 525367.9.peg.1911

8. N-acetylmannosamine 6-phosphate epimerase (AMANAPEr), EC 5.1.3.9
   N-acetyl-D-mannosamine 6-phosphate(2-) ⇌ N-acetyl-D-glucosamine 6-phosphate(2-)  (cytosol)
   Genes: 525367.9.peg.1511

9. N-acetylglucosamine-6-phosphate deacetylase (AGDC), EC 3.5.1.25
   H2O + N-acetyl-D-glucosamine 6-phosphate(2-) → acetate + D-Glucosamine 6-phosphate  (cytosol)
   Genes: 525367.9.peg.963

10. glucosamine-6-phosphate deaminase (G6PDA), EC 3.5.99.6
   H2O + D-Glucosamine 6-phosphate → Ammonium + D-Fructose 6-phosphate  (cytosol)
   Genes: 525367.9.peg.2263 or 525367.9.peg.754 or 525367.9.peg.964

11. glutamine-fructose-6-phosphate transaminase (GF6PTA), EC 2.6.1.16
   L-glutamine + D-Fructose 6-phosphate → L-glutamate(1-) + D-Glucosamine 6-phosphate  (cytosol)
   Genes: 525367.9.peg.659 or 525367.9.peg.762

12. UDP-N-acetylglucosamine 4-epimerase (UAG4E), EC 5.1.3.2, 5.1.3.7
   UDP-N-acetyl-alpha-D-glucosamine(2-) ⇌ UDP-N-acetyl-D-galactosamine(2-)  (cytosol)
   Genes: 525367.9.peg.160 or 525367.9.peg.2265

13. UDP-N-acetylglucosamine 1-carboxyvinyltransferase (EC 2.5.1.7) (UAGCVT_r)
   UDP-N-acetyl-alpha-D-glucosamine(2-) + Phosphoenolpyruvate ⇌ phosphate + UDP-N-acetyl-3-O-(1-carboxyvinyl)-D-glucosamine  (cytosol)
   Genes: 525367.9.peg.2165 or 525367.9.peg.2195